Path2Models BMID000000140394: Fatty acid biosynthesis
Organism: Heliobacterium modesticaldum (strain ATCC 51547 / Ice1)
44 reactions and 15 genes.
The model assigns no subsystems; reactions are grouped by the KEGG pathway of their KEGG reaction, so a group may be only a fragment of its pathway. Arrows are two-way because the pipeline did not curate directions.

reaction | equation | compartment | EC | gene rule | PMID
Hexadecanoyl-[acyl-carrier protein]:malonyl-CoA C-acyltransferase(decarboxylating, oxoacyl- and enoyl-reducing) | H(+) + NADH(2-) + trans-Hexadec-2-enoyl-[acp] <=> NAD(+) + palmitoyl-[acyl-carrier protein] | intracellular | 1.3.1.9, 2.3.1.86 | HM1_0231 or HM1_2163 | -
R07762 | CO(2) + 3-Oxostearoyl-[acp] + holo-[acyl-carrier protein] <=> carboxyacetyl-[acyl-carrier protein] + palmitoyl-[acyl-carrier protein] | intracellular | 2.3.1.179, 2.3.1.199, 2.3.1.41 | HM1_2168 | -
Hexadecanoyl-[acyl-carrier protein:malonyl-CoA C-acyltransferase(decarboxylating, oxoacyl- and enoyl-reducing and thioester-hydrolysing) | H(+) + trans-Hexadec-2-enoyl-[acp] + NADPH <=> NADP(+) + palmitoyl-[acyl-carrier protein] | intracellular | 1.3.1.10, 2.3.1.85 | HM1_0231 or HM1_2163 | -
R07763 | H(+) + 3-Oxostearoyl-[acp] + NADPH <=> 3-Hydroxyoctadecanoyl-[acp] + NADP(+) | intracellular | 1.1.1.100 | HM1_1246 or HM1_2165 | -
R07764 | H2O + (2E)-Octadecenoyl-[acp] <=> 3-Hydroxyoctadecanoyl-[acp] | intracellular | 4.2.1.134 | HM1_1184 | -
(3R)-3-Hydroxypalmitoyl-[acyl-carrier-protein]:NADP+ oxidoreductase | H(+) + 3-oxopalmitoyl-[acyl-carrier protein] + NADPH <=> (3R)-3-Hydroxypalmitoyl-[acyl-carrier protein] + NADP(+) | intracellular | 1.1.1.100, 2.3.1.85, 2.3.1.86 | HM1_1246 or HM1_2165 | -
(3R)-3-Hydroxypalmitoyl-[acyl-carrier-protein] hydro-lyase | H2O + trans-Hexadec-2-enoyl-[acp] <=> (3R)-3-Hydroxypalmitoyl-[acyl-carrier protein] | intracellular | 2.3.1.85, 2.3.1.86, 4.2.1.59, 4.2.1.61 | HM1_1184 | -
(3R)-3-Hydroxytetradecanoyl-[acyl-carrier-protein]:NADP+ oxidoreductase | H(+) + 3-Oxotetradecanoyl-[acp] + NADPH <=> (3R)-3-Hydroxytetradecanoyl-[acyl-carrier protein] + NADP(+) | intracellular | 1.1.1.100, 2.3.1.85, 2.3.1.86 | HM1_1246 or HM1_2165 | -
(3R)-3-Hydroxypalmitoyl-[acyl-carrier-protein] hydro-lyase | H2O + trans-Tetradec-2-enoyl-[acp] <=> (3R)-3-Hydroxytetradecanoyl-[acyl-carrier protein] | intracellular | 2.3.1.85, 2.3.1.86, 4.2.1.59, 4.2.1.61 | HM1_1184 | -
(3R)-3-Hydroxydodecanoyl-[acyl-carrier-protein]:NADP+ oxidoreductase | H(+) + 3-Oxododecanoyl-[acp] + NADPH <=> (R)-3-Hydroxydodecanoyl-[acp] + NADP(+) | intracellular | 1.1.1.100, 2.3.1.85, 2.3.1.86 | HM1_1246 or HM1_2165 | -
(3R)-3-Hydroxybutanoyl-[acyl-carrier-protein] hydro-lyase | H2O + trans-Dodec-2-enoyl-[acp] <=> (R)-3-Hydroxydodecanoyl-[acp] | intracellular | 2.3.1.85, 2.3.1.86, 4.2.1.58, 4.2.1.59, 4.2.1.60, 4.2.1.61 | HM1_1184 | -
(3R)-3-Hydroxydecanoyl-[acyl-carrier-protein]:NADP+ oxidoreductase | H(+) + 3-Oxodecanoyl-[acp] + NADPH <=> (3R)-3-Hydroxydecanoyl-[acyl-carrier protein] + NADP(+) | intracellular | 1.1.1.100, 2.3.1.85, 2.3.1.86 | HM1_1246 or HM1_2165 | -
(3R)-3-Hydroxybutanoyl-[acyl-carrier-protein] hydro-lyase | H2O + trans-Dec-2-enoyl-[acp] <=> (3R)-3-Hydroxydecanoyl-[acyl-carrier protein] | intracellular | 2.3.1.85, 2.3.1.86, 4.2.1.58, 4.2.1.59, 4.2.1.60, 4.2.1.61 | HM1_1184 | -
(3R)-3-Hydroxyoctanoyl-[acyl-carrier-protein]:NADP+ oxidoreductase | H(+) + 3-Oxooctanoyl-[acp] + NADPH <=> (3R)-3-Hydroxyoctanoyl-[acyl-carrier protein] + NADP(+) | intracellular | 1.1.1.100, 2.3.1.85, 2.3.1.86 | HM1_1246 or HM1_2165 | -
(3R)-3-Hydroxybutanoyl-[acyl-carrier-protein] hydro-lyase | H2O + trans-Oct-2-enoyl-[acp] <=> (3R)-3-Hydroxyoctanoyl-[acyl-carrier protein] | intracellular | 2.3.1.85, 2.3.1.86, 4.2.1.58, 4.2.1.59, 4.2.1.61 | HM1_1184 | -
(3R)-3-Hydroxyhexanoyl-[acyl-carrier-protein]:NADP+ oxidoreductase | H(+) + 3-Oxohexanoyl-[acp] + NADPH <=> (R)-3-Hydroxyhexanoyl-[acp] + NADP(+) | intracellular | 1.1.1.100, 2.3.1.85, 2.3.1.86 | HM1_1246 or HM1_2165 | -
(3R)-3-Hydroxybutanoyl-[acyl-carrier-protein] hydro-lyase | H2O + trans-Hex-2-enoyl-[acp] <=> (R)-3-Hydroxyhexanoyl-[acp] | intracellular | 2.3.1.85, 2.3.1.86, 4.2.1.58, 4.2.1.59 | HM1_1184 | -
(3R)-3-Hydroxybutanoyl-[acyl-carrier protein]:NADP+ oxidoreductase | H(+) + acetoacetyl-[acyl-carrier protein] + NADPH <=> NADP(+) + (3R)-3-Hydroxybutanoyl-[acyl-carrier protein] | intracellular | 1.1.1.100, 2.3.1.85, 2.3.1.86 | HM1_1246 or HM1_2165 | -
(3R)-3-Hydroxybutanoyl-[acyl-carrier-protein] hydro-lyase | H2O + But-2-enoyl-[acyl-carrier protein] <=> (3R)-3-Hydroxybutanoyl-[acyl-carrier protein] | intracellular | 4.2.1.58, 4.2.1.59 | HM1_1184 | -
Tetradecanoyl-[acyl-carrier protein]:malonyl-CoA C-acyltransferase(decarboxylating, oxoacyl- and enoyl-reducing and thioester-hydrolysing) | H(+) + trans-Tetradec-2-enoyl-[acp] + NADPH <=> NADP(+) + myristoyl-[acyl-carrier protein] | intracellular | 1.3.1.10, 2.3.1.85 | HM1_0231 or HM1_2163 | -
Tetradecanoyl-[acyl-carrier protein]:malonyl-CoA C-acyltransferase(decarboxylating, oxoacyl- and enoyl-reducing) | H(+) + NADH(2-) + trans-Tetradec-2-enoyl-[acp] <=> myristoyl-[acyl-carrier protein] + NAD(+) | intracellular | 1.3.1.9, 2.3.1.86 | HM1_0231 or HM1_2163 | -
Tetradecanoyl-[acyl-carrier protein]:malonyl-[acyl-carrier-protein] C-acyltransferase (decarboxylating) | CO(2) + 3-oxopalmitoyl-[acyl-carrier protein] + holo-[acyl-carrier protein] <=> carboxyacetyl-[acyl-carrier protein] + myristoyl-[acyl-carrier protein] | intracellular | 2.3.1.179, 2.3.1.180, 2.3.1.41, 2.3.1.85, 2.3.1.86 | HM1_2168 | -
Acyl-[acyl-carrier-protein]:malonyl-[acyl-carrier-protein] C-acyltransferase (decarboxylating) | acetyl-[acyl-carrier protein] + carboxyacetyl-[acyl-carrier protein] <=> acetoacetyl-[acyl-carrier protein] + CO(2) + holo-[acyl-carrier protein] | intracellular | 2.3.1.179, 2.3.1.180, 2.3.1.41, 2.3.1.85, 2.3.1.86 | HM1_2162 or HM1_2168 | -
acetyl-CoA:[acyl-carrier-protein] S-acetyltransferase | CoA + acetyl-[acyl-carrier protein] <=> acetyl-CoA(4-) + holo-[acyl-carrier protein] | intracellular | 2.3.1.179, 2.3.1.180, 2.3.1.38, 2.3.1.41, 2.3.1.85, 2.3.1.86 | HM1_2162 | -
dodecanoyl-[acyl-carrier-protein]:malonyl-[acyl-carrier-protein] C-acyltransferase (decarboxylating) | CO(2) + 3-Oxotetradecanoyl-[acp] + holo-[acyl-carrier protein] <=> carboxyacetyl-[acyl-carrier protein] + a dodecanoyl-[acp] | intracellular | 2.3.1.179, 2.3.1.180, 2.3.1.41, 2.3.1.85, 2.3.1.86 | HM1_2168 | -
Dodecanoyl-[acyl-carrier protein]:malonyl-CoA C-acyltransferase(decarboxylating, oxoacyl- and enoyl-reducing) | H(+) + NADH(2-) + trans-Dodec-2-enoyl-[acp] <=> a dodecanoyl-[acp] + NAD(+) | intracellular | 1.3.1.9, 2.3.1.86 | HM1_0231 or HM1_2163 | -
Dodecanoyl-[acyl-carrier protein]: malonyl-CoA C-acyltransferase(decarboxylating, oxoacyl- and enoyl-reducing and thioester-hydrolysing) | H(+) + trans-Dodec-2-enoyl-[acp] + NADPH <=> NADP(+) + a dodecanoyl-[acp] | intracellular | 1.3.1.10, 2.3.1.85 | HM1_0231 or HM1_2163 | -
Dodecanoyl-[acyl-carrier-protein] hydrolase | H2O + a dodecanoyl-[acp] <=> H(+) + laurate + holo-[acyl-carrier protein] | intracellular | 3.1.2.14, 3.1.2.21 | - | -
Decanoyl-[acyl-carrier protein]:malonyl-[acyl-carrier-protein] C-acyltransferase (decarboxylating) | CO(2) + 3-Oxododecanoyl-[acp] + holo-[acyl-carrier protein] <=> decanoyl-[acyl-carrier protein] + carboxyacetyl-[acyl-carrier protein] | intracellular | 2.3.1.179, 2.3.1.180, 2.3.1.41, 2.3.1.85, 2.3.1.86 | HM1_2168 | -
Decanoyl-[acyl-carrier protein]:malonyl-CoA C-acyltransferase(decarboxylating, oxoacyl- and enoyl-reducing) | H(+) + NADH(2-) + trans-Dec-2-enoyl-[acp] <=> decanoyl-[acyl-carrier protein] + NAD(+) | intracellular | 1.3.1.9, 2.3.1.86 | HM1_0231 or HM1_2163 | -
Decanoyl-[acyl-carrier protein]:malonyl-CoA C-acyltransferase(decarboxylating, oxoacyl- and enoyl-reducing and thioester-hydrolysing) | H(+) + trans-Dec-2-enoyl-[acp] + NADPH <=> decanoyl-[acyl-carrier protein] + NADP(+) | intracellular | 1.3.1.10, 2.3.1.85 | HM1_0231 or HM1_2163 | -
Octanoyl-[acyl-carrier protein]:malonyl-CoA C-acyltransferase(decarboxylating, oxoacyl- and enoyl-reducing and thioester-hydrolysing) | H(+) + trans-Oct-2-enoyl-[acp] + NADPH <=> NADP(+) + octanoyl-[acyl-carrier protein] | intracellular | 1.3.1.10, 2.3.1.85 | HM1_0231 or HM1_2163 | -
Hexanoyl-[acyl-carrier protein]:oxoacyl- and enoyl-reducing and thioester-hydrolysing) | H(+) + trans-Hex-2-enoyl-[acp] + NADPH <=> Hexanoyl-[acp] + NADP(+) | intracellular | 1.3.1.10, 2.3.1.85 | HM1_0231 or HM1_2163 | -
Hexanoyl-[acyl-carrier protein]:malonyl-CoA C-acyltransferase(decarboxylating, oxoacyl- and enoyl-reducing) | H(+) + NADH(2-) + trans-Hex-2-enoyl-[acp] <=> Hexanoyl-[acp] + NAD(+) | intracellular | 1.3.1.9, 2.3.1.86 | HM1_0231 or HM1_2163 | -
hexanoyl-[acyl-carrier protein]:malonyl-[acyl-carrier-protein] C-acyltransferase (decarboxylating) | CO(2) + 3-Oxooctanoyl-[acp] + holo-[acyl-carrier protein] <=> carboxyacetyl-[acyl-carrier protein] + Hexanoyl-[acp] | intracellular | 2.3.1.179, 2.3.1.180, 2.3.1.41, 2.3.1.85, 2.3.1.86 | HM1_2168 | -
Octanoyl-[acyl-carrier protein]:malonyl-[acyl-carrier-protein] C-acyltransferase (decarboxylating) | CO(2) + 3-Oxodecanoyl-[acp] + holo-[acyl-carrier protein] <=> carboxyacetyl-[acyl-carrier protein] + octanoyl-[acyl-carrier protein] | intracellular | 2.3.1.179, 2.3.1.180, 2.3.1.41, 2.3.1.85, 2.3.1.86 | HM1_2168 | -
butyryl-[acyl-carrier protein]:malonyl-[acyl-carrier-protein] C-acyltransferase (decarboxylating) | CO(2) + 3-Oxohexanoyl-[acp] + holo-[acyl-carrier protein] <=> carboxyacetyl-[acyl-carrier protein] + Butyryl-[acp] | intracellular | 2.3.1.179, 2.3.1.180, 2.3.1.41, 2.3.1.85, 2.3.1.86 | HM1_2168 | -
Butyryl-[acyl-carrier protein]:malonyl-CoA C-acyltransferase(decarboxylating, oxoacyl- and enoyl-reducing) | H(+) + NADH(2-) + But-2-enoyl-[acyl-carrier protein] <=> Butyryl-[acp] + NAD(+) | intracellular | 1.3.1.9, 2.3.1.86 | HM1_0231 or HM1_2163 | -
Butyryl-[acyl-carrier protein]:malonyl-CoA C-acyltransferase(decarboxylating, oxoacyl- and enoyl-reducing and thioester-hydrolysing) | H(+) + But-2-enoyl-[acyl-carrier protein] + NADPH <=> Butyryl-[acp] + NADP(+) | intracellular | 1.3.1.10 | HM1_0231 or HM1_2163 | -
Octanoyl-[acyl-carrier protein]:malonyl-CoA C-acyltransferase(decarboxylating, oxoacyl- and enoyl-reducing) | H(+) + NADH(2-) + trans-Oct-2-enoyl-[acp] <=> NAD(+) + octanoyl-[acyl-carrier protein] | intracellular | 1.3.1.9, 2.3.1.86 | HM1_0231 or HM1_2163 | -
R07765 | H(+) + NADH(2-) + (2E)-Octadecenoyl-[acp] <=> Octadecanoyl-[acyl-carrier protein] + NAD(+) | intracellular | 1.3.1.93 | HM1_0231 or HM1_2163 | -
Malonyl-CoA:[acyl-carrier-protein] S-malonyltransferase | CoA + carboxyacetyl-[acyl-carrier protein] <=> malonyl-CoA(5-) + holo-[acyl-carrier protein] | intracellular | 2.3.1.0, 2.3.1.39, 2.3.1.85, 2.3.1.86 | HM1_2164 | -
Acetyl-CoA:carbon-dioxide ligase (ADP-forming) | H(+) + malonyl-CoA(5-) + ADP + phosphate <=> acetyl-CoA(4-) + ATP + bicarbonate | intracellular | 6.4.1.2 | HM1_0080 or HM1_0081 or HM1_0283 | -
Palmitate:CoA ligase (AMP-forming) | diphosphate(3-) + AMP + palmitoyl-CoA <=> palmitate + CoA + ATP | intracellular | 6.2.1.12, 6.2.1.3 | HM1_0075 or HM1_0197 or MetaCyc_GI46_75_MONOMER or MetaCyc_GI46_586_MONOMER | -